AGORA2 Salmonella enterica subsp enterica serovar Newport str Shandong 3: Exchange/demand reaction
Organism: Salmonella enterica subsp enterica serovar Newport str Shandong 3
230 reactions and 110 genes.

- ATP + H2O -> ADP + H+ + phosphate in the cytosol. Demand for ATP, Cytosolic, no gene assigned.
- -> DNA replication in the cytosol. DNA replication, encoded by G207_RS25835 and G207_RS43410 and G207_RS38600 and G207_RS32915 and G207_RS45700 and unknown genes and (WP_000072047.1 or G207_RS45715) and G207_RS45290 and G207_RS32950 and G207_RS34130 and unknown gene and G207_RS30865 and G207_RS40645 and (WP_001750171.1 or G207_RS33095 or WP_000918865.1) and unknown gene and G207_RS45705 and unknown gene and G207_RS42080 and G207_RS28325 and unknown genes and (G207_RS37830 or WP_001281271.1).
- -> Protein biosynthesis in the cytosol. Protein biosynthesis, encoded by (WP_001285165.1 or G207_RS46350) and G207_RS44660 and G207_RS29330 and G207_RS36380 and G207_RS35950 and G207_RS24915 and G207_RS46245 and unknown gene and G207_RS37725 and G207_RS31155 and G207_RS46275 and G207_RS46045 and G207_RS43985 and G207_RS38545 and G207_RS35935 and G207_RS34800 and G207_RS27680 and unknown gene and G207_RS34790 and G207_RS46035 and G207_RS27660 and G207_RS42005 and G207_RS46280 and unknown gene and G207_RS36745 and G207_RS46235 and G207_RS46265 and (G207_RS37560 or G207_RS35275) and G207_RS28375 and G207_RS30855 and G207_RS46260 and G207_RS36385 and G207_RS33725 and G207_RS37730 and G207_RS27675 and G207_RS39060 and G207_RS46190 and G207_RS27120 and G207_RS32245 and G207_RS46295 and G207_RS46185 and G207_RS42105 and G207_RS24875 and G207_RS46270 and G207_RS33530 and G207_RS44675 and G207_RS46195 and G207_RS46255 and (G207_RS40570 or G207_RS43415) and G207_RS46215 and G207_RS46205 and G207_RS33090 and G207_RS27665 and G207_RS33420 and G207_RS46250 and G207_RS46225 and G207_RS35110 and G207_RS34805 and (G207_RS46290 or G207_RS40575) and unknown gene and G207_RS27670 and G207_RS46200 and G207_RS46230 and G207_RS40905 and G207_RS29505 and G207_RS46300 and G207_RS46305 and G207_RS46040 and G207_RS46220 and G207_RS33730 and G207_RS46240 and G207_RS46315 and G207_RS46210 and G207_RS33525 and G207_RS46180 and G207_RS45695 and G207_RS36740.
- -> RNA transcription in the cytosol. RNA transcription, encoded by G207_RS33065 and unknown gene and G207_RS46050 and G207_RS46055 and unknown gene and G207_RS44665 and unknown gene and G207_RS39350 and (G207_RS33100 or WP_001120159.1) and (WP_000239725.1 or G207_RS45690) and G207_RS46310 and (G207_RS33440 or WP_001031038.1) and G207_RS38355.
Boundary reactions, cytosol, leaves the system: 4-Hydroxy-benzyl alcohol; 5-deoxyribose; 5-Methylthio-D-ribose; S-Adenosyl-4-methylthio-2-oxobutanoate; Hydroquinone; Sodium; Biotin; 5-Deoxyadenosine; [ThiS protein].
Boundary reactions, cytosol, both ways: 4,5-dihydroxy-2,3-pentanedione; Produced biomass; Peptidoglycan polymer (n-1 subunits); 5,6-Dimethylbenzimidazole; Sulfur; Thiocarboxy-[ThiS protein].
Boundary reactions, extracellular space, both ways: (S)-propane-1,2-diol; 1,5-Diaminopentane; 2-Dehydro-3-deoxy-D-gluconate; 2-Demethylmenaquinone 8; (3,4-dihydroxyphenyl)acetate; L-dopa; 3-Hydroxyphenylacetate; 4-Aminobutanoate; (4-hydroxyphenyl)acetaldehyde; 5-Aminosalicylic Acid (Mesalamine); 5-Fluorouracil; 7-Aminoclonazepam; chenodeoxycholate; Acetate; N-Acetyl-5-Aminosalicylic Acid; Acetaldehyde; N-acetyl-D-glucosamine; N-Acetylisoniazid; N-acetylneuraminate; Adenine; Adenosine; Adenosylcobalamin; 2-Oxoglutarate; D-alanine; L-alanine; L-alanyl-L-aspartate; L-alanyl-L-glutamine; L-alanyl-L-glutamate; L-alanylglycine; L-alanyl-L-histidine; L-alanyl-L-leucine; L-alanyl-L-threonine; Allantoin; 7-Amino Nitrozepam; D-Arabinose; L-arabinose; Arabinotriose; Arbutin; L-arginine; L-aspartate; (R)-3-hydroxybutyrate; benzoate; Benzamide; calcium(2+); Cob(I)alamin; Cob(II)alamin; Cadmium; L-cysteinylglycine; Chloramphenicol; Cholate; Citrate; Chloride; Carbon dioxide; Co2+; L-Carnitine; cytosine; crotonobetaine; Cu2+; L-cysteine; Cytidine; Clonazepam; 2-deoxyadenosine; deoxycholic acid; Deoxycytidine; Gemcitabine; 2,2-Difluorodeoxyuridine; glycochenodeoxycholate; Deoxyguanosine; 5,6-Dihydro-5-fluorouracil; Deoxyinosine; Dimethyl sulfide; Dimethyl sulfoxide; Dopamine; 2-deoxy-D-ribose; Deoxyuridine; Ethanolamine; Ethanol; 5-Fluorocytosine; Fe2+; Fe3+; Ferrichrome; Formate; D-Fructose; L-Fucose 1-phosphate; L-fucose; Fumarate; D-Glucose 6-phosphate; D-Galactose; D-Galactarate; D-Galactonate; galactitol; D-Galacturonate; D-Glucosamine; gamma-butyrobetaine; glycolaldehyde; glycocholate; D-glucose; D-gluconate; D-glucarate(2-); D-glucuronate; L-glutamine; L-glutamate; Glycine; Glycyl-L-asparagine; Glycyl-L-aspartate; glycine betaine; Glycerol; Glycerol 3-phosphate; Gly-Cys; Glycyl-L-glutamine; Glycyl-L-glutamate; Glycylleucine; Glycyl-L-methionine; Glycylphenylalanine; Glycylproline; Glycyl-L-tyrosine; Guanosine; proton; Water; Hydrogen sulfide; Hexadecanoate (n-C16:0); Hg2+; L-histidine; Hypoxanthine; L-Idonate; L-isoleucine; Inosine; Isoniazid; potassium; D-lactate; L-lactate; L-leucine; L-lysine; L-malate; Maltose; Maltohexaose; maltotriose; D-Mannose; D-Mannose 6-phosphate; mannotriose (beta-1,4); Melibiose; methanol; D-Methionine; L-methionine; L-methionyl-L-alanine; L-methionine-R-sulfoxide; L-Methionine Sulfoxide; magnesium; Mn2+; D-Mannitol.
Boundary reactions, extracellular space, both ways: Menaquinone 8; Sodium; Nitrosochloramphenicol; Ammonium; nickel; NMN; Nitrite; Nitrate; Nitrazepam, Benzalin, Neozepam; O2; Oxaloacetate; octadecanoate (n-C18:0); Ornithine; oxalate(2-); Lead; p-Cresol; L-phenylalanine; Protoheme; hydrogenphosphate; Pimelate; (R)-Pantothenate; Propionate; Diphosphate; Phenylpropanoate; L-proline; Putrescine; Pyruvate; D-ribose; L-Rhamnose; Salicin; D-glucitol; selenate; selenite; D-serine; L-serine; Siroheme; sulfate; Spermidine; Succinate; Sucrose; Taurine; taurocholate; taurochenodeoxycholate; Taurodeoxycholic acid; Thiamin; L-threonine; Thymidine; trimethylamine; Trimethylamine N-oxide; Trehalose; L-tryptophan; thiosulfate(2-); tetradecanoate (n-C14:0); L-tyrosine; uracil; Uridine; L-valine; Xanthine; xanthosine; aldehydo-D-xylose; Zinc.